tarmod2 (hongzhonglu/AlphaGEM): Transport [c, m]
Organism: Saccharomyces cerevisiae S288C
129 reactions and 98 genes.

1. 3-hexaprenyl-4,5-dihydroxybenzoate transport
   3-hexaprenyl-4,5-dihydroxybenzoic acid [cytosol] ⇌ 3-hexaprenyl-4,5-dihydroxybenzoic acid [mitochondrion]
   Evidence: PMID 11583838

2. ADP/ATP transporter
   ADP [cytosol] + ATP [mitochondrion] ⇌ ADP [mitochondrion] + ATP [cytosol]
   Genes: Q5A7A9 or Q5ANI2 or A0A1D8PED5 or Q5A1Z2 or Q5A516
   Evidence: PMID 22672422, 7003152, 14998997

3. aspartate-glutamate transporter
   L-aspartate [mitochondrion] + L-glutamate [cytosol] → L-aspartate [cytosol] + L-glutamate [mitochondrion]
   Genes: Q5AL11
   Evidence: PMID 14622413

4. carnithine-acetylcarnithine carrier
   (R)-carnitine [mitochondrion] + O-acetylcarnitine [cytosol] → (R)-carnitine [cytosol] + O-acetylcarnitine [mitochondrion]
   Genes: Q5A1Z2 or A0A1D8PED5 or Q5A7A9 or Q5A967

5. coenzyme A transport
   CoA [cytosol] → CoA [mitochondrion]
   Genes: A0A1D8PED5 or Q5A7A9 or Q5ANI2 or A0A1D8PG00
   Evidence: PMID 11158296

6. CTP transport
   CMP [mitochondrion] + CTP [cytosol] + H+ [cytosol] → CMP [cytosol] + CTP [mitochondrion] + H+ [mitochondrion]
   Genes: Q5A1Z2 or Q59TD1
   Evidence: PMID 16844075

7. CTP/CMP antiport
   CMP [mitochondrion] + CTP [cytosol] + 2 H+ [cytosol] → CMP [cytosol] + CTP [mitochondrion] + 2 H+ [mitochondrion]
   Genes: Q5A1Z2 or Q59TD1
   Evidence: PMID 16194150

8. D-lactate transport
   (R)-lactate [cytosol] + H+ [cytosol] → (R)-lactate [mitochondrion] + H+ [mitochondrion]
   Evidence: PMID 14871487

9. D-lactate/pyruvate antiport
   (R)-lactate [cytosol] + pyruvate [mitochondrion] ⇌ (R)-lactate [mitochondrion] + pyruvate [cytosol]
   Evidence: PMID 14871487

10. fadH2 transport
   FADH2 [mitochondrion] → FADH2 [cytosol]
   Genes: A0A1D8PED5 or Q5A7A9 or Q5ANI2 or Q5AH06
   Evidence: PMID 8631763

11. GTP/GDP translocase
   GDP [mitochondrion] + GTP [cytosol] + H+ [cytosol] → GDP [cytosol] + GTP [mitochondrion] + H+ [mitochondrion]
   Genes: A0A1D8PED5 or Q5A7A9 or Q5ANI2 or A0A1D8PPR4
   Evidence: PMID 14998997

12. iron (II) transport
   iron(2+) [cytosol] → iron(2+) [mitochondrion]
   Genes: Q5A1Z2 or A0A1D8PED5 or Q5A7A9 or Q5ANI2 or Q5A2T7
   Evidence: PMID 9660806

13. isopentenyl diphosphate transport
   isopentenyl diphosphate [cytosol] ⇌ isopentenyl diphosphate [mitochondrion]
   Evidence: PMID 11583838

14. L-glutamate transport
   L-glutamate [cytosol] → L-glutamate [mitochondrion]
   Genes: Q5AL11
   Evidence: PMID 14622413

15. L-lactate transport
   (S)-lactate [cytosol] ⇌ (S)-lactate [mitochondrion]
   Genes: A0A1D8PLY7 or Q5A7L9 or A0A1D8PKH9 or Q5A9E8 or A0A1D8PQL0 or Q59WF2 or A0A1D8PU21 or A0A1D8PQL0 or A0A1D8PCL5 or A0A1D8PCL5 or Q5A7S4 or A0A1D8PGN2 or A0A1D8PCW2 or Q5AGW0 or Q5AP58 or A0A1D8PSH1 or Q5AP58 or Q5A6K2 or A0A1D8PCW2 or Q59RG0 or A0A1D8PUA5
   Evidence: PMID 17761666

16. NAD transport
   NAD [cytosol] → NAD [mitochondrion]
   Genes: Q5A1Z2 or A0A1D8PED5 or Q5A7A9 or A0A1D8PIH9
   Evidence: PMID 16291748, 9169870

17. NAD transport
   dAMP [mitochondrion] + NAD [cytosol] → dAMP [cytosol] + NAD [mitochondrion]
   Genes: Q5A1Z2 or A0A1D8PED5 or Q5A7A9 or A0A1D8PIH9
   Evidence: PMID 16291748

18. NAD transport
   AMP [mitochondrion] + NAD [cytosol] → AMP [cytosol] + NAD [mitochondrion]
   Genes: Q5A1Z2 or A0A1D8PED5 or Q5A7A9 or A0A1D8PIH9
   Evidence: PMID 16291748

19. NAD transport
   dGMP [mitochondrion] + NAD [cytosol] → dGMP [cytosol] + NAD [mitochondrion]
   Genes: Q5A1Z2 or A0A1D8PED5 or Q5A7A9 or A0A1D8PIH9
   Evidence: PMID 16291748

20. ornithine transport
   H+ [cytosol] + ornithine [mitochondrion] → H+ [mitochondrion] + ornithine [cytosol]
   Genes: A0A1D8PED5 or Q5A7A9 or Q5ANI2 or Q5ANH7
   Evidence: PMID 10428783

21. oxaloacetate transport
   H+ [cytosol] + oxaloacetate [cytosol] → H+ [mitochondrion] + oxaloacetate [mitochondrion]
   Genes: Q5A1Z2 or A0A1D8PED5 or Q5A7A9 or Q5ANI2 or A0A1D8PKE7

22. pentaprenyl diphosphate transport
   pentaprenyl diphosphate [cytosol] ⇌ pentaprenyl diphosphate [mitochondrion]
   Evidence: PMID 11583838

23. phosphate transport
   H+ [cytosol] + phosphate [cytosol] → H+ [mitochondrion] + phosphate [mitochondrion]
   Genes: Q5A1Z2 or A0A1D8PED5 or Q5A7A9 or Q5ANI2 or Q59YD1 or Q5A1Z2 or Q5AP79

24. S-adenosyl-L-methionine transport
   S-adenosyl-L-methionine [cytosol] ⇌ S-adenosyl-L-methionine [mitochondrion]
   Genes: A0A1D8PED5 or Q5A7A9 or Q5ANI2 or A0A1D8PQK1
   Evidence: PMID 14609944

25. succinate transport
   phosphate [mitochondrion] + succinate [cytosol] → phosphate [cytosol] + succinate [mitochondrion]
   Genes: Q5A1Z2 or Q5A7A9 or Q5ANI2 or A0A1D8PQ62

26. succinate-fumarate transport
   fumarate [mitochondrion] + succinate [cytosol] → fumarate [cytosol] + succinate [mitochondrion]
   Genes: A0A1D8PED5 or Q5A7A9 or Q5ANI2 or A0A1D8PNY6
   Evidence: PMID 9395087

27. thiamine diphosphate transport
   TDP [cytosol] → TDP [mitochondrion]
   Genes: A0A1D8PED5 or Q5A7A9 or Q5ANI2 or Q59Q36
   Evidence: PMID 12411483

28. UTP transport
   FMN [mitochondrion] + H+ [cytosol] + UMP [mitochondrion] + UTP [cytosol] → FMN [cytosol] + H+ [mitochondrion] + UMP [cytosol] + UTP [mitochondrion]
   Genes: Q5A1Z2 or Q59TD1
   Evidence: PMID 16844075

29. UTP/UMP antiport
   2 H+ [cytosol] + UMP [mitochondrion] + UTP [cytosol] → 2 H+ [mitochondrion] + UMP [cytosol] + UTP [mitochondrion]
   Genes: Q5A1Z2 or Q59TD1
   Evidence: PMID 16194150

30. 2-dehydro-3-deoxy-D-arabino-heptonate7-phohsphate transport
   7-phospho-2-dehydro-3-deoxy-D-arabino-heptonic acid [cytosol] ⇌ 7-phospho-2-dehydro-3-deoxy-D-arabino-heptonic acid [mitochondrion]

31. 2-dehydropantoate transport
   2-dehydropantoate [cytosol] ⇌ 2-dehydropantoate [mitochondrion]

32. 2-isopropylmalate transport
   2-isopropylmalate [cytosol] ⇌ 2-isopropylmalate [mitochondrion]
   Genes: Q5A1Z2 or A0A1D8PED5 or Q5A7A9 or Q5ANI2 or A0A1D8PKE7

33. 2-methyl-1-butanol transport
   2-methylbutanol [cytosol] ⇌ 2-methylbutanol [mitochondrion]

34. 2-methylbutanal transport
   2-methylbutanal [cytosol] ⇌ 2-methylbutanal [mitochondrion]

35. 2-methylpropanal transport
   isobutyraldehyde [cytosol] ⇌ isobutyraldehyde [mitochondrion]

36. 2-oxobutanoate transporter
   2-oxobutanoate [cytosol] ⇌ 2-oxobutanoate [mitochondrion]
   Genes: A0A1D8PLY7 or Q5A7L9 or A0A1D8PKH9 or Q59YT1 or Q59XM0 or Q5ABU7 or A0A1D8PSL9 or A0A1D8PSE5 or A0A1D8PTY2 or A0A1D8PL74 or Q5AAP8 or A0A1D8PLV7 or A0A1D8PQ72 or A0A1D8PLJ9 or Q5A896 or A0A1D8PRS0 or Q5A4J7 or A0A1D8PTJ9 or Q5ANP1 or Q59X41 or Q59SR3 or Q5AEF9 or Q59P89 or A0A1D8PN41 or Q59MT5 or A0A1D8PTA4 or A0A1D8PTF7 or A0A1D8PQZ8 or Q59ST2 or Q5A6A8 or A0A1D8PU21 or Q5A6P6 or Q5AKV4 or A0A1D8PGN2 or Q5A9E8 or A0A1D8PCW2 or A0A1D8PQL0 or Q59WF2 or A0A1D8PN89 or A0A1D8PCL5 or A0A1D8PQL0 or A0A1D8PCL5 or Q5A7S4 or A0A1D8PN41 or A0A1D8PU23 or A0A1D8PEJ7 or Q5AP58 or A0A1D8PSH1 or Q5AP58 or Q5A6K2 or A0A1D8PSH1 or A0A1D8PQG0 or Q59RG0 or A0A1D8PST5 or A0A1D8PU21 or Q5AGW0 or A0A1D8PJQ4 or A0A1D8PRK9 or G1UB37 or A0A1D8PGN2 or A0A1D8PUA5 or A0A1D8PSH1 or A0A1D8PS27 or A0A1D8PQZ8 or A0A1D8PRJ3 or A0A1D8PQZ7

37. 2-phenylethanol transport
   2-phenylethanol [mitochondrion] ⇌ 2-phenylethanol [cytosol]

38. 3-carboxy-4-methyl-2-oxopentanoate transport
   (2S)-2-isopropyl-3-oxosuccinate [cytosol] ⇌ (2S)-2-isopropyl-3-oxosuccinate [mitochondrion]

39. 3-methyl-2-oxopentanoate transport
   (S)-3-methyl-2-oxopentanoate [cytosol] ⇌ (S)-3-methyl-2-oxopentanoate [mitochondrion]

40. 3-methylbutanal transport
   3-methylbutanal [cytosol] ⇌ 3-methylbutanal [mitochondrion]
   Note: MetaNetX ID curated (PR #220)

41. 3-octaprenyl-4-hydroxybenzoate transport
   3-hexaprenyl-4-hydroxybenzoic acid [cytosol] ⇌ 3-hexaprenyl-4-hydroxybenzoic acid [mitochondrion]

42. 4-aminobenzoate transport
   4-aminobenzoate [cytosol] ⇌ 4-aminobenzoate [mitochondrion]

43. 4-aminobutanal transport
   4-aminobutanal [cytosol] ⇌ 4-aminobutanal [mitochondrion]

44. 4-aminobutyrate transport
   gamma-aminobutyrate [cytosol] ⇌ gamma-aminobutyrate [mitochondrion]

45. 4-hydroxy-2-oxoglutarate transport
   4-hydroxy-2-oxoglutarate [cytosol] ⇌ 4-hydroxy-2-oxoglutarate [mitochondrion]

46. 4-hydroxybenzoate transport
   4-hydroxybenzoate [cytosol] ⇌ 4-hydroxybenzoate [mitochondrion]

47. 5-aminolevulinate transport
   5-aminolevulinate [cytosol] ⇌ 5-aminolevulinate [mitochondrion]

48. acetaldehyde transport
   acetaldehyde [mitochondrion] ⇌ acetaldehyde [cytosol]

49. adenine transport
   adenine [cytosol] ⇌ adenine [mitochondrion]

50. adenosine 3',5'-bisphosphate transport
   adenosine 3',5'-bismonophosphate [cytosol] ⇌ adenosine 3',5'-bismonophosphate [mitochondrion]
   Genes: A0A1D8PED5 or Q5A7A9 or Q5ANI2 or A0A1D8PH37

51. arginine transport
   H+ [cytosol] + L-arginine [cytosol] → H+ [mitochondrion] + L-arginine [mitochondrion]
   Genes: Q59YG2 or Q5ADX1 or A0A1D8PGX4 or A0A1D8PQL6 or A0A1D8PKJ0
   Evidence: PMID 9874237

52. asparagine transport
   L-asparagine [cytosol] → L-asparagine [mitochondrion]
   Genes: A0A1D8PDP0 or Q59RL1 or Q59RL1 or A0A1D8PU34 or A0A1D8PU34 or A0A1D8PQM7 or Q59RL1 or A0A1D8PU37

53. CO2 transport
   CO2 [cytosol] ⇌ CO2 [mitochondrion]

54. D-erythrose 4-phosphate transport
   D-erythrose 4-phosphate [cytosol] ⇌ D-erythrose 4-phosphate [mitochondrion]

55. dhnpt transport
   7,8-dihydroneopterin [cytosol] ⇌ 7,8-dihydroneopterin [mitochondrion]

56. dihydrofolate transport
   dihydrofolic acid [cytosol] ⇌ dihydrofolic acid [mitochondrion]

57. dihydropteroate transport
   7,8-dihydropteroate [cytosol] ⇌ 7,8-dihydropteroate [mitochondrion]
   Note: MetaNetX ID curated (PR #220)

58. dihydroxyacetone phosphate transport
   dihydroxyacetone phosphate [mitochondrion] ⇌ dihydroxyacetone phosphate [cytosol]
   Evidence: PMID 22672422

59. ethanol transport, mitochondrial
   ethanol [cytosol] ⇌ ethanol [mitochondrion]

60. farnesyl diphosphate transport
   farnesyl diphosphate [cytosol] ⇌ farnesyl diphosphate [mitochondrion]

61. formate transport
   formate [mitochondrion] → formate [cytosol]

62. glycerol-3-phosphate shuttle
   glycerol 3-phosphate [cytosol] ⇌ glycerol 3-phosphate [mitochondrion]
   Evidence: PMID 22672422

63. glycine transport
   L-glycine [cytosol] ⇌ L-glycine [mitochondrion]
   Genes: Q5AMR3 or Q5A1Z2 or A0A1D8PED5 or Q5A7A9 or Q5ANI2 or Q59WC2

64. glycoaldehyde transport
   glycolaldehyde [cytosol] ⇌ glycolaldehyde [mitochondrion]

65. guanine transport
   guanine [cytosol] ⇌ guanine [mitochondrion]

66. guanosine transport
   guanosine [cytosol] → guanosine [mitochondrion]

67. L-histidine transport, mitochondrial
   L-histidine [cytosol] → L-histidine [mitochondrion]
   Genes: Q59YG2 or Q5ADX1 or A0A1D8PGX4 or A0A1D8PQL6 or A0A1D8PKJ0

68. hydroxymethylglutaryl-CoA transport
   3-hydroxy-3-methylglutaryl-CoA [cytosol] ⇌ 3-hydroxy-3-methylglutaryl-CoA [mitochondrion]

69. indole-3-acetaldehyde transport
   indol-3-ylacetaldehyde [cytosol] ⇌ indol-3-ylacetaldehyde [mitochondrion]

70. indole-3-acetate transport
   indole-3-acetate [cytosol] ⇌ indole-3-acetate [mitochondrion]

71. isoamyl alcohol transport
   isoamylol [cytosol] ⇌ isoamylol [mitochondrion]

72. isobutyl alcohol transport
   isobutanol [cytosol] ⇌ isobutanol [mitochondrion]

73. L-alanine transport
   L-alanine [mitochondrion] → L-alanine [cytosol]

74. L-carnitine transport
   (R)-carnitine [mitochondrion] → (R)-carnitine [cytosol]
   Genes: Q5A1Z2 or A0A1D8PED5 or Q5A7A9 or Q5A967

75. L-erythro-4-hydroxyglutamate transport
   erythro-4-hydroxy-L-glutamic acid [cytosol] ⇌ erythro-4-hydroxy-L-glutamic acid [mitochondrion]

76. L-isoleucine transport
   L-isoleucine [mitochondrion] → L-isoleucine [cytosol]

77. L-proline transport
   L-proline [cytosol] ⇌ L-proline [mitochondrion]

78. lysine transport
   L-lysine [cytosol] → L-lysine [mitochondrion]
   Genes: Q59YG2 or Q5ADX1 or A0A1D8PGX4 or A0A1D8PQL6 or A0A1D8PKJ0

79. methionine transport
   L-methionine [mitochondrion] → L-methionine [cytosol]
   Genes: A0A1D8PDP0 or Q59RL1 or Q59RL1 or A0A1D8PU34 or A0A1D8PU34 or A0A1D8PQM7 or Q59RL1 or A0A1D8PU37

80. NH3 transport
   ammonium [cytosol] ⇌ ammonium [mitochondrion]

81. O-acetylcarnintine transport into mitochondria
   O-acetylcarnitine [cytosol] → O-acetylcarnitine [mitochondrion]
   Genes: Q5A1Z2 or A0A1D8PED5 or Q5A7A9 or Q5A967

82. O2 transport
   oxygen [cytosol] ⇌ oxygen [mitochondrion]

83. panthetheine 4'-phosphate transport
   pantetheine 4'-phosphate [cytosol] ⇌ pantetheine 4'-phosphate [mitochondrion]

84. phenylacetaldehyde transport
   phenylacetaldehyde [cytosol] ⇌ phenylacetaldehyde [mitochondrion]

85. phenylalanine transport
   L-phenylalanine [cytosol] → L-phenylalanine [mitochondrion]

86. protoporphyrinogen IX transport
   protoporphyrinogen [cytosol] ⇌ protoporphyrinogen [mitochondrion]

87. PRPP transport
   PRPP [cytosol] ⇌ PRPP [mitochondrion]

88. pyrophosphate transport
   diphosphate [cytosol] ⇌ diphosphate [mitochondrion]

89. quinolinate transport
   quinolinate [cytosol] ⇌ quinolinate [mitochondrion]

90. riboflavin transport
   riboflavin [cytosol] → riboflavin [mitochondrion]

91. S-adenosyl-L-homocysteine transport
   S-adenosyl-L-homocysteine [cytosol] ⇌ S-adenosyl-L-homocysteine [mitochondrion]

92. serine transport
   L-serine [cytosol] ⇌ L-serine [mitochondrion]
   Genes: A0A1D8PDP0 or Q59RL1 or Q59RL1 or A0A1D8PU34 or A0A1D8PU34 or A0A1D8PQM7 or Q59RL1 or A0A1D8PU37

93. threonine transport
   L-threonine [cytosol] → L-threonine [mitochondrion]
   Genes: A0A1D8PDP0 or Q59RL1 or Q59RL1 or A0A1D8PU34 or A0A1D8PU34 or A0A1D8PQM7 or Q59RL1 or A0A1D8PU37

94. tryptophan transport
   L-tryptophan [cytosol] → L-tryptophan [mitochondrion]

95. tryptophol transport
   tryptophol [cytosol] ⇌ tryptophol [mitochondrion]

96. tyrosine transport
   L-tyrosine [cytosol] → L-tyrosine [mitochondrion]

97. valine transport
   L-valine [cytosol] ⇌ L-valine [mitochondrion]

98. water diffusion
   H2O [cytosol] ⇌ H2O [mitochondrion]

99. proton leak
   H+ [cytosol] → H+ [mitochondrion]
   Evidence: PMID 22672422

100. heme a transport
   heme a [mitochondrion] ⇌ heme a [cytosol]

101. Magnesium transporter MRS2, mitochondrial (RNA-splicing protein MRS2)
   Mg(2+) [cytosol] ⇌ Mg(2+) [mitochondrion]
   Genes: Q5A970 or Q59S85
   Note: added after new annotation (PR #142)

102. Iron-sulfur clusters transporter ATM1, mitochondrial
   ATP [mitochondrion] + H2O [mitochondrion] + porphyrin [mitochondrion] ⇌ ADP [mitochondrion] + H+ [mitochondrion] + phosphate [mitochondrion] + porphyrin [cytosol]
   Genes: A0A1D8PQ34 or Q59R09
   Note: added after new annotation (PR #142)

103. N-acetyl-L-glutamate transport
   N-acetyl-L-glutamate [cytosol] ⇌ N-acetyl-L-glutamate [mitochondrion]
   Note: added after the Biolog update (PR #149); N-acetyl-L-glutamate_N Source

104. nicotinate transport
   H+ [cytosol] + nicotinate [cytosol] ⇌ H+ [mitochondrion] + nicotinate [mitochondrion]
   Note: added after Gapfilling (PR #185); seed:rxn12806; unknown transporter

105. propionyl-CoA transport
   ATP [cytosol] + H2O [cytosol] + propionyl-CoA [cytosol] → ADP [mitochondrion] + H+ [mitochondrion] + phosphate [mitochondrion] + propionyl-CoA [mitochondrion]
   Note: added after Gapfilling (PR #185); unknown transporter

106. oleate transport
   oleate [cytosol] ⇌ oleate [mitochondrion]
   Note: added after Gapfilling (PR #185); rhea:33655; unknown transporter

107. L-glutamine transport
   L-glutamine [cytosol] ⇌ L-glutamine [mitochondrion]
   Note: added after Gapfilling (PR #185); seed:rxn08625; unknown transporter

108. O-acetyl-L-serine transport
   O-acetyl-L-serine [cytosol] ⇌ O-acetyl-L-serine [mitochondrion]
   Note: added after Gapfilling (PR #185); rhea:29659;unknown transporter

109. hydrogen sulfide transport
   hydrogen sulfide [cytosol] ⇌ hydrogen sulfide [mitochondrion]
   Note: added after Gapfilling (PR #185); seed:rxn08689; unknown transporter

110. L-cysteinylglycine transport
   H+ [cytosol] + L-cysteinylglycine [cytosol] ⇌ H+ [mitochondrion] + L-cysteinylglycine [mitochondrion]
   Note: added after Gapfilling (PR #185); seed:rxn05529; unknown transporter

111. thiosulfate transport
   thiosulfate [cytosol] ⇌ thiosulfate [mitochondrion]
   Note: added after Gapfilling (PR #185); rhea:32807; unknown transporter

112. sulphite transport
   sulphite [cytosol] ⇌ sulphite [mitochondrion]
   Note: added after Gapfilling (PR #185); seed:rxn09260; unknown transporter

113. ethyl hexanoate transport, mitochondrial
   ethyl hexanoate [mitochondrion] ⇌ ethyl hexanoate [cytosol]
   Note: added for FA ester pathways (PR #190)

114. ethyl octanoate transport, mitochondrial
   ethyl octanoate [mitochondrion] ⇌ ethyl octanoate [cytosol]
   Note: added for FA ester pathways (PR #190)

115. ethyl butanoate transport, mitochondrial
   ethyl butanoate [mitochondrion] ⇌ ethyl butanoate [cytosol]
   Note: added for FA ester pathways (PR #190)

116. hexyl acetate transport, mitochondrial
   hexyl acetate [mitochondrion] → hexyl acetate [cytosol]
   Note: added for FA ester pathways (PR #190)

117. ethyl decanoate transport, mitochondrial
   ethyl decanoate [mitochondrion] → ethyl decanoate [cytosol]
   Note: added for FA ester pathways (PR #190)

118. ethyl acetate transport, mitochondrial
   ethyl acetate [mitochondrion] → ethyl acetate [cytosol]
   Note: added for FA ester pathways (PR #190)

119. 1-propyl alcohol transport, mitochondrial
   propanol [mitochondrion] ⇌ propanol [cytosol]
   Note: added for FA ester pathways (PR #190)

120. methionol transport, mitochondrial
   methionol [mitochondrion] ⇌ methionol [cytosol]
   Note: added for FA ester pathways (PR #190)

121. tyrosol transport, mitochondrial
   tyrosol [mitochondrion] ⇌ tyrosol [cytosol]
   Note: added for FA ester pathways (PR #190)

122. ethyl propionate transport, mitochondrial
   ethyl propionate [mitochondrion] ⇌ ethyl propionate [cytosol]
   Note: added for FA ester pathways (PR #190)

123. 2-oxoadipate and 2-oxoglutarate transport
   2-oxoadipic acid [mitochondrion] + 2-oxoglutarate [cytosol] ⇌ 2-oxoadipic acid [cytosol] + 2-oxoglutarate [mitochondrion]
   Genes: Q5A7A9 or Q5ANI2 or Q5A1Z2 or Q5A1Z2 or A0A1D8PT04 or Q5A7A9 or A0A1D8PED5
   Evidence: PMID 16844075, 11013234

124. AKG transporter, mitochonrial
   2-oxoglutarate [cytosol] + citrate [mitochondrion] ⇌ 2-oxoglutarate [mitochondrion] + citrate [cytosol]
   Genes: Q5A1Z2 or A0A1D8PED5 or Q5A7A9 or Q5ANI2 or Q59NH3
   Evidence: PMID 20371607

125. oxoglutarate/malate exchange
   (S)-malate [cytosol] + 2-oxoglutarate [mitochondrion] → (S)-malate [mitochondrion] + 2-oxoglutarate [cytosol]
   Genes: Q5A7A9 or Q5ANI2 or Q5A1Z2 or Q5A1Z2 or A0A1D8PT04 or Q5A7A9 or A0A1D8PED5
   Evidence: PMID 16844075

126. citrate transport
   (S)-malate [mitochondrion] + citrate [cytosol] ⇌ (S)-malate [cytosol] + citrate [mitochondrion]
   Genes: Q5A1Z2 or A0A1D8PED5 or Q5A7A9 or Q5ANI2 or A0A1D8PJV4

127. malate transport
   (S)-malate [cytosol] + phosphate [mitochondrion] → (S)-malate [mitochondrion] + phosphate [cytosol]
   Genes: Q5A1Z2 or Q5A7A9 or Q5ANI2 or A0A1D8PQ62

128. citrate transport
   citrate [cytosol] + phosphoenolpyruvate [mitochondrion] ⇌ citrate [mitochondrion] + phosphoenolpyruvate [cytosol]
   Genes: Q5A1Z2 or A0A1D8PED5 or Q5A7A9 or Q5ANI2 or A0A1D8PJV4

129. citrate transport
   citrate [cytosol] + isocitrate [mitochondrion] ⇌ citrate [mitochondrion] + isocitrate [cytosol]
   Genes: Q5A1Z2 or A0A1D8PED5 or Q5A7A9 or Q5ANI2 or A0A1D8PJV4